One subsystem of universal_model_io (krotlkpt/D_glgC_FBA), a genome-scale metabolic model of an organism or community that the file does not name: 54 reactions.
The model file names no subsystems; reactions are grouped by the subsystem or pathway that their identifiers have in BiGG, VMH, KEGG or MetaCyc, so a group may be only a fragment of its pathway.

1. PGPP190
   H2O + Phosphatidylglycerophosphate (dituberculostearoyl, C19:0) => Phosphatidylglycerol (dimethylstearoyl, C19:0) + Phosphate  (cytosol)

2. Phosphatidylglycerol phosphate phosphatase (C16:0, C19:0)
   H2O + Phosphatidylglycerophosphate (hexadecanoyl, tuberculostearoyl, C16:0, C19:0) => Phosphatidylglycerol (hexadecanoyl, methylstearoyl) + Phosphate  (cytosol)

3. PGLS
   4 S-Adenosyl-L-methionine + Fucose rhamnose rhamnose phenol phthiocerol dimycocerosate (Mtb) => 4 S-Adenosyl-L-homocysteine + 4 H+ + Phenolic glycolipid (Mtb)  (cytosol)

4. TRIATS
   3 H+ + 2 Octadecanoate (n-C18:0) + Tri-methyl lignoceric acid + Trehalose => 3 H2O + Tri-acyl trehalose  (cytosol)

5. GMT2
   3 GDP-D-mannose + Hexa arabinofuranoside => 3 GDP C10H12N5O11P2 + 3 H+ + Mannose capped hexa arabinofuranoside  (cytosol)

6. ARABF
   12 D Arabinose C5H10O5 + 8 Mannose capped hexa arabinofuranoside + 12 Tetra-arabinofuranoside => Arabinan complex (Mtb) + 32 H2O  (cytosol)

7. AFE
   Arabinofuranose-galactofuranosyl(30)-rhamanosyl-N-acetylglucosamyl-undecaprenyl diphosphate (M tb) + Arabinan complex (Mtb) => Arabinan-arabinofuranose-galactofuranosyl(30)-rhamanosyl-N-acetylglucosamyl-undecaprenyl diphosphate (M tb) + H2O  (cytosol)

8. GGLUCT2
   5 L Glutamyl L alanine C8H13N2O5 => 5-Oxoproline + L-Alanine  (cytosol)

9. DCPT2
   5-phosphoarabinose pyrophosphate + (E,E,E,E,E,E,E,Z,Z) decaprenyl phosphate => Decaprenylphosphoryl-beta-D-5-phosphoarabinofuranose + Diphosphate  (cytosol)

10. DCPDPP2
   Decaprenylphosphoryl-beta-D-5-phosphoarabinofuranose + H2O => Decaprenylphosphoryl-beta-D-arabinofuranose + Phosphate  (cytosol)

11. ARI
   5-phosphoarabinose pyrophosphate => 5-Phospho-alpha-D-ribose 1-diphosphate  (cytosol)

12. FASm220
   Arachidic acid + 3 H+ + (S)-Methylmalonyl-CoA + 2 NADPH => CO2 + CoA + H2O + Methyl behenic acid + 2 NADP+  (cytosol)

13. FASm240
   3 H+ + Methyl behenic acid + (S)-Methylmalonyl-CoA + 2 NADPH => CO2 + CoA + Dimethyl lignoceric acid + H2O + 2 NADP+  (cytosol)

14. FASm260
   Dimethyl lignoceric acid + 3 H+ + (S)-Methylmalonyl-CoA + 2 NADPH => CO2 + CoA + H2O + 2 NADP+ + Tri-methyl hexacosanoate  (cytosol)

15. FASm280
   3 H+ + (S)-Methylmalonyl-CoA + 2 NADPH + Tri-methyl hexacosanoate => CO2 + CoA + H2O + 2 NADP+ + Tetra-methyl octacosanoate  (cytosol)

16. PPDIMAS
   2 H+ + Phenolphtiocerol + 2 Tetra-methyl octacosanoate => 2 H2O + Phenol phthiocerol dimycocerosate (Mtb)  (cytosol)

17. PDIMAS
   2 H+ + Phthiocerol A + 2 Tetra-methyl octacosanoate => 2 H2O + Phthiocerol dimycocerosate A (Mtb)  (cytosol)

18. FASm1601
   3 H+ + Hexadecanoate (n-C16:0) + (S)-Methylmalonyl-CoA + 2 NADPH => CO2 + CoA + H2O + Methyl octadecanoate + 2 NADP+  (cytosol)

19. FASm1801
   3 H+ + Methyl octadecanoate + (S)-Methylmalonyl-CoA + 2 NADPH => CO2 + CoA + Di-methyl arachic acid + H2O + 2 NADP+  (cytosol)

20. FASm2001
   Di-methyl arachic acid + 3 H+ + (S)-Methylmalonyl-CoA + 2 NADPH => CO2 + CoA + H2O + 2 NADP+ + Tri-methyl behenic acid  (cytosol)

21. FASm2201
   3 H+ + (S)-Methylmalonyl-CoA + 2 NADPH + Tri-methyl behenic acid => CO2 + CoA + H2O + 2 NADP+ + Tri-methyl lignoceric acid  (cytosol)

22. FASm2401
   3 H+ + (S)-Methylmalonyl-CoA + 2 NADPH + Tri-methyl lignoceric acid => CO2 + CoA + H2O + 2 NADP+ + Penta-methyl hexacosanoate  (cytosol)

23. FASm2601
   3 H+ + (S)-Methylmalonyl-CoA + 2 NADPH + Penta-methyl hexacosanoate => CO2 + CoA + H2O + Hexa-methyl octacosanoate + 2 NADP+  (cytosol)

24. FASm2801
   3 H+ + Hexa-methyl octacosanoate + (S)-Methylmalonyl-CoA + 2 NADPH => CO2 + CoA + H2O + Hepta-methyl triacontanoic acid (C30:0, plus 7 methyl branches) + 2 NADP+  (cytosol)

25. TATS
   4 H+ + Hexadecanoate (n-C16:0) + Hepta-methyl triacontanoic acid (C30:0, plus 7 methyl branches) + 2 Octa-methyl tetracontatricosanoic acid (C34:0, 8 methyl-branched carbons) + Trehalose => 4 H2O + Tetra-acyl trehalose  (cytosol)

26. FASm3001
   3 H+ + Hepta-methyl triacontanoic acid (C30:0, plus 7 methyl branches) + (S)-Methylmalonyl-CoA + 2 NADPH => CO2 + CoA + H2O + 2 NADP+ + Octa-methyl dotriacontanoic acid (C32:0 with 7 methyl branches)  (cytosol)

27. TATSO
   4 H+ + Hexadecanoate (n-C16:0) + Hepta-methyl triacontanoic acid (C30:0, plus 7 methyl branches) + 2 Octa-methyl tetracontatricosanoic acid (C34:0, 8 methyl-branched carbons) + Trehalose 2 sulfate => 4 H2O + Sulfonated tetra-acyl trehalose  (cytosol)

28. SALCS
   Chorismate => Pyruvate + Salicylate  (cytosol)

29. MCBTS3
   ATP C10H12N5O13P3 + (R)-3-Hydroxybutanoate + 2 L-Lysine + 2 NADP+ + 3.5 O2 + Octanoyl-CoA (n-C8:0CoA) + Salicylate + L-Serine => ADP C10H12N5O10P2 + Carboxymycobactin T (R=8 carbon, final carbon is carboxyl group) + CO2 + CoA + 5 H2O + 2 H+ + 2 NADPH + Phosphate  (cytosol)

30. MCBTS2
   ATP C10H12N5O13P3 + (R)-3-Hydroxybutanoate + H+ + 2 L-Lysine + 2 O2 + Octadecenoyl-CoA (n-C18:1CoA) + Salicylate + L-Serine => ADP C10H12N5O10P2 + CO2 + CoA + 5 H2O + Mycobactin T + Phosphate  (cytosol)

31. MCBTS
   ATP C10H12N5O13P3 + (R)-3-Hydroxybutanoate + H+ + 2 L-Lysine + 2 O2 + Octadecenoyl-CoA (n-C18:1CoA) + Salicylate + L-Threonine => ADP C10H12N5O10P2 + CO2 + CoA + 5 H2O + Mycobactin S + Phosphate  (cytosol)

32. UDP-MurNAc Hydroxylase
   H+ + NADPH + O2 + UDP-N-acetylmuramate => H2O + NADP+ + UDP-N-glycolylmuramate  (cytosol)

33. Trehalose sulfotransferase, EC 2.8.2.37
   3'-Phosphoadenylyl sulfate + Trehalose => H+ + Adenosine 3',5'-bisphosphate + Trehalose 2 sulfate  (cytosol)

34. GMT1
   (E,E,E,E,E,E,E,Z,Z) decaprenyl phosphate + GDP-D-mannose => (E,E,E,E,E,E,E,Z,Z) decaprenyl mannose phosphate + GDP C10H12N5O11P2  (cytosol)

35. FASm2602
   3 H+ + (S)-Methylmalonyl-CoA + 2 NADPH + Tri-methyl lignoceric acid => CO2 + CoA + H2O + 2 NADP+ + Tetra-methyl hexacosanoate  (cytosol)

36. FASm2802
   3 H+ + (S)-Methylmalonyl-CoA + 2 NADPH + Tetra-methyl hexacosanoate => CO2 + CoA + H2O + 2 NADP+ + Penta-methyl octacosanoate  (cytosol)

37. FASm300
   3 H+ + (S)-Methylmalonyl-CoA + 2 NADPH + Penta-methyl octacosanoate => CO2 + CoA + H2O + Hexa-methyl triacontanoic acid (C30:0, plus 6 methyl branches) + 2 NADP+  (cytosol)

38. FASm320
   3 H+ + Hexa-methyl triacontanoic acid (C30:0, plus 6 methyl branches) + (S)-Methylmalonyl-CoA + 2 NADPH => CO2 + CoA + H2O + Hepta-methyl dotriacontanoic acid (7 methyl branches) + 2 NADP+  (cytosol)

39. FASm340
   3 H+ + Hepta-methyl dotriacontanoic acid (7 methyl branches) + (S)-Methylmalonyl-CoA + 2 NADPH => CO2 + CoA + H2O + 2 NADP+ + Octa-methyl tetracontatricosanoic acid (C34:0, 8 methyl-branched carbons)  (cytosol)

40. FAH4
   H+ + NADPH + O2 + Octa-methyl tetracontatricosanoic acid (C34:0, 8 methyl-branched carbons) => H2O + 10 hydroxy octa-methyl tetracontatricosanoic acid (C34:0, 8 methyl-branched carbons, 1 hydroxylated carbon) + NADP+  (cytosol)

41. FACOALPHDCA
   ATP C10H12N5O13P3 + CoA + Phenol palmitic acid => AMP C10H12N5O7P + Phenol palmitic coenzyme A + Diphosphate  (cytosol)

42. PREPTTA
   Acyl carrier protein + Phthiocerol precursor bound coenzyme A => CoA + Phthiocerol precursor bound ACP  (cytosol)

43. PREPHACPH
   H2O + Phthiocerol precursor bound ACP => Acyl carrier protein + H+ + Phthiocerol precursor  (cytosol)

44. ARACHTA
   Acyl carrier protein + Arachidyl coenzyme A => Eicosanoyl-ACP (n-C20:0) + CoA  (cytosol)

45. PREPTHS
   Eicosanoyl-ACP (n-C20:0) + 14 H+ + 2 Malonyl CoA C24H33N7O19P3S + 2 (S)-Methylmalonyl-CoA + 10 NADPH => 2 CO2 + 4 CoA + 5 H2O + 10 NADP+ + Phthiocerol precursor bound ACP  (cytosol)

46. AACPS11
   4-Hydroxybenzoate + Acyl carrier protein + ATP C10H12N5O13P3 => 4-hydroxybenzoyl ACP + AMP C10H12N5O7P + Diphosphate  (cytosol)

47. FASPHDCA
   4-hydroxybenzoyl ACP + 24 H+ + 8 Malonyl-[acyl-carrier protein] + 16 NADPH => 8 Acyl carrier protein + 8 CO2 + 8 H2O + 16 NADP+ + Phenol palmitic acid ACP  (cytosol)

48. PREPTHS2
   14 H+ + 2 Malonyl CoA C24H33N7O19P3S + 2 (S)-Methylmalonyl-CoA + 10 NADPH + Phenol palmitic acid ACP => 2 CO2 + 4 CoA + 5 H2O + 10 NADP+ + Phenolic phthiocerol precursor bound ACP  (cytosol)

49. PREPPACPH
   H2O + Phenolic phthiocerol precursor bound ACP => Acyl carrier protein + H+ + Phenolic phthiocerol precursor  (cytosol)

50. PHTHDLS2
   H+ + Phenolic phthiocerol precursor => CO2 + Phenolic phthiodiolone  (cytosol)

51. PHTHS2
   S-Adenosyl-L-methionine + NADPH + Phenolic phthiodiolone => S-Adenosyl-L-homocysteine + NADP+ + Phenolphtiocerol  (cytosol)

52. PHTHDLS
   H+ + Phthiocerol precursor => CO2 + Phthiodolone  (cytosol)

53. PHTHS
   S-Adenosyl-L-methionine + NADPH + Phthiodolone => S-Adenosyl-L-homocysteine + NADP+ + Phthiocerol A  (cytosol)

54. FACOALPREPH
   ATP C10H12N5O13P3 + CoA + Phthiocerol precursor => AMP C10H12N5O7P + Diphosphate + Phthiocerol precursor bound coenzyme A  (cytosol)

Subsystem: Membrane Metabolism